Organism: Saccharomyces cerevisiae
Category: Metabolic

Summary
The biosynthesis of cardiolipin (CL) begins in the endoplasmic reticulum. Glycerone phosphate interacts with an NADPH resulting in the release of NADP and glycerol 3-phosphate. Glycerol 3-phosphate reacts with glycerol-3-phosphate O-acyltransferase resulting in the release of 1-acyl-sn-glycerol 3-phosphate (lysophosphatidic acid or LysoPA). The resulting compound reacts with an acyl-CoA via lysophosphatidate acyltransferase, resulting in the release of a phosphatidic acid (PA or 1,2-diacyl-sn-glycerol 3-phosphate). Phosphatidic acid is transported to the mitochondrial outer membrane. Once in, it gets transported into the mitochondrial inner membrane. The phosphatidic acid reacts with cytidine triphosphate through a phosphatidate cytidyltransferase resulting in the release of a CDP-diacylglycerol (CDP-DG). The resulting compound reacts with a glycerol 3-phosphate through a CDP-diacylglycerol-glycerol-3-phosphate 3-phosphatidyltransferase resulting in the release of cytidine monophosphate and phosphatidylglycerophosphate (PGP). PGP reacts with phosphatidylglycerophosphatase GEP4 resulting in the release of phosphatidylglycerol (PG). PG reacts with a CDP-DG through a cardiolipin synthase resulting in the release of CL and cytidine monophosphate. Cardiolipin remodelling begins with the removal of an acyl chain to form 1-monolysocardiolipin (1-MLCL) via the lipase Cld1p. This is followed by the enzyme Taz1p transferring an acyl chain from a phospholipid (e.g. phosphatidylcholine) to reform cardiolipin.

Reactions and transport
1. Hydrogen Ion + Glycerone phosphate + NADPH => NADP + Glycerol 3-phosphate
2. (2E)-Hexadecenoyl-CoA + Glycerol 3-phosphate => Coenzyme A + 1-palmitoylglycerol 3-phosphate; catalysed by Glycerol-3-phosphate O-acyltransferase (GPT2, SCT1)
3. Palmityl-CoA + 1-palmitoylglycerol 3-phosphate => Coenzyme A + PA(12:0/12:0); catalysed by oleoyl-CoA: lysophosphatidate acyltransferase (LOA1, ALE1, TGL4, SLC1, TGL5)
4. Transport: PA(12:0/12:0) [Endoplasmic Reticulum] => PA(12:0/12:0) [Mitochondrial Outer Membrane]; transporter: ERMES COMPLEX (MMM1, MDM12, MDM10, MDM34)
5. Transport: PA(12:0/12:0) [Mitochondrial Outer Membrane] => PA(12:0/12:0) [Inner Membrane]; transporter: Ups1/Mdm35p heterodimer (UPS1, MDM35)
6. Cytidine triphosphate + Hydrogen Ion + PA(12:0/12:0) => CDP-DG(12:0/12:0) + Pyrophosphate; catalysed by Phosphatidate cytidylyltransferase (CDS1, TAM41); EC 2.7.7.41
7. CDP-DG(12:0/12:0) + Glycerol 3-phosphate => Cytidine monophosphate + PGP(12:0/12:0) + Hydrogen Ion; catalysed by CDP-diacylglycerol--glycerol-3-phosphate 3-phosphatidyltransferase (PGS1); EC 2.7.8.5
8. Water + PGP(12:0/12:0) => PG(12:0/12:0) + Phosphate; catalysed by Phosphatidylglycerophosphatase GEP4, mitochondrial (GEP4); EC 3.1.3.27
9. PG(12:0/12:0) + CDP-DG(18:1(9Z)/20:1(13Z)) => Cytidine monophosphate + Hydrogen Ion + CL(12:0/12:0/18:1(9Z)/20:1(13Z)); catalysed by Cardiolipin synthase (CMP-forming) (CRD1); EC 2.7.8.41
10. CL(12:0/12:0/18:1(9Z)/20:1(13Z)) => CL(12:0/12:0/18:1(9Z)/20:1(13Z)) (the change is not specified)
11. CL(12:0/12:0/18:1(9Z)/20:1(13Z)) => 1-MLCL(0:0/12:0/12:0/18:1(9Z)); catalysed by lipase Cldp1 (CENPK1137D_3078)
12. 1-MLCL(0:0/12:0/12:0/18:1(9Z)) => 2-MLCL(12:0/12:0/18:1(9Z)/0:0)
13. 2-MLCL(12:0/12:0/18:1(9Z)/0:0) => 2-MLCL(12:0/12:0/18:1(9Z)/0:0) (the change is not specified)
14. 2-MLCL(12:0/12:0/18:1(9Z)/0:0) => CL(12:0/12:0/18:1(9Z)/20:1(13Z)); catalysed by transacylase Taz1p (CENPK1137D_1833)

Proteins
Glycerol-3-phosphate O-acyltransferase 2 (GPT2, P36148); Glycerol-3-phosphate O-acyltransferase 1 (SCT1, P32784); acyl-CoA:lyso-phospholipid acyltransferase (ALE1, Q08548); Probable 1-acyl-sn-glycerol-3-phosphate acyltransferase (SLC1, P33333); Lipase 4 (TGL4, P36165); Lysophosphatidic acid:oleoyl-CoA acyltransferase 1 (LOA1, Q06508); Lipase 5 (TGL5, Q12043); CDP-diacylglycerol--glycerol-3-phosphate 3-phosphatidyltransferase (PGS1, P25578); Phosphatidate cytidylyltransferase, mitochondrial (TAM41, P53230); Phosphatidylglycerophosphatase GEP4, mitochondrial (GEP4, P38812); Protein UPS1, mitochondrial (UPS1, Q05776); Mitochondrial distribution and morphology protein 34 (MDM34, P53083); Phosphatidate cytidylyltransferase (CDS1, P38221); Mitochondrial distribution and morphology protein 35 (MDM35, O60200); Maintenance of mitochondrial morphology protein 1 (MMM1, P41800); Mitochondrial distribution and morphology protein 10 (MDM10, P18409); Mitochondrial distribution and morphology protein 12 (MDM12, Q92328); Cardiolipin synthase (CMP-forming) (CRD1, Q07560); lipase Cldp1 (CENPK1137D_3078, N1P9W4); transacylase Taz1p (CENPK1137D_1833, N1NWI7)

Metabolites
(2E)-Hexadecenoyl-CoA; 1-MLCL(0:0/12:0/12:0/18:1(9Z)); 1-palmitoylglycerol 3-phosphate; 2-MLCL(12:0/12:0/18:1(9Z)/0:0); CDP-DG(12:0/12:0); CDP-DG(18:1(9Z)/20:1(13Z)); CL(12:0/12:0/18:1(9Z)/20:1(13Z)); Coenzyme A; Cytidine monophosphate; Cytidine triphosphate; Glycerol 3-phosphate; Glycerone phosphate; Hydrogen Ion; NADP; NADPH; PA(12:0/12:0); PG(12:0/12:0); PGP(12:0/12:0); Palmityl-CoA; Phosphate; Pyrophosphate; Water

Pathway: Cardiolipin Biosynthesis CL(12:0/12:0/18:1(9Z)/20:1(13Z)) (SMP0005240, PW006038)